Purine metabolism in Moraxella catarrhalis
Subsystem of 480.345 (emmamglass/PATHGENN), a genome-scale metabolic model of Moraxella catarrhalis. It holds 64 reactions and 64 genes.
The model file names no subsystems; reactions are grouped by the subsystem or pathway that their identifiers have in BiGG, VMH, KEGG or MetaCyc, so a group may be only a fragment of its pathway.
Gene identifiers with a prefix, such as arp:NIES39_E02730, appear to be sequence matches in KEGG and can belong to other species.

reaction | equation | compartment | EC | gene rule | PMID
Adenylate Cyclase, Nucleus | ATP -> cAMP + PPi + H+ | cytosol | 4.6.1.1 | arp:NIES39_E02730 or rhl:LPU83_pLPU83d0820 or len:LEP3755_10520 or bof:FQV39_14950 | -
Adenosine 3',5'-Phosphate 5'-Nucleotidohydrolase, Nucleus | H2O + cAMP -> AMP + H+ | cytosol | 3.1.4.17, 3.1.4.53 | mct:MCR_0369 or ccoh:SAMEA4530647_0482 | -
Guanylate Cyclase, Nucleus | GTP -> cGMP + PPi + H+ | cytosol | 4.6.1.1, 4.6.1.2 | arp:NIES39_E02730 or rhl:LPU83_pLPU83d0820 or len:LEP3755_10520 or bof:FQV39_14950 | -
APS:ATP adenylyltransferase | APS + ATP -> Sulfate + AppppA + H+ | cytosol | 2.7.7.53 | acto:C3V41_07755 | -
P1,P4-Bis(5'-Adenosyl)-Tetraphosphate Adenylohydrolase | H2O + AppppA <-> ATP + AMP + H+ | cytosol | 3.6.1.17, 3.6.1.61 | spiu:SPICUR_01430 | -
Bis(5'-Nucleosyl)-Tetraphosphatase (Symmetrical) | H2O + AppppA <-> 2 ADP | cytosol | 3.6.1.41 | mct:MCR_1031 or bha:BH2845 | -
ADP:ATP adenylyltransferase | ATP + ADP -> Phosphate + H+ + AppppA | cytosol | 2.7.7.53 | acto:C3V41_07755 | -
2'-Deoxyguanosine 5'-diphosphate:oxidized-thioredoxin | GDP + trdrd <-> dGDP + H2O + trdox | cytosol | 1.17.4.1 | mcs:DR90_1148 or mcat:MC25239_00902 or mct:MCR_0846 | -
Dgdp Phosphotransferase | ATP + dGDP <-> dGTP + ADP | cytosol | 2.7.4.6 | mct:MCR_0831 | -
2'-Deoxyguanosine 5'-triphosphate diphosphohydrolase | H2O + dGTP -> PPi + 2 H+ + dGMP | cytosol | 3.6.1.-, 3.6.1.19 | mct:MCR_0086 or gct:GC56T3_0826 | -
2'-Deoxyguanosine 5'-monophosphate phosphohydrolase | dGMP + H2O -> Deoxyguanosine + Phosphate | cytosol | 3.1.3.5 | hip:CGSHiEE_04680 or csh:Closa_3590 or mct:MCR_0316 or bana:BARAN1_0251 | -
Dgmp Phosphotransferase | ATP + H+ + dGMP <-> ADP + dGDP | cytosol | 2.7.4.12, 2.7.4.8 | mct:MCR_0352 | -
2'-Deoxyadenosine 5'-diphosphate:oxidized-thioredoxin | ADP + trdrd <-> dADP + H2O + trdox | cytosol | 1.17.4.1 | mcs:DR90_1148 or mcat:MC25239_00902 or mct:MCR_0846 | -
Dadp Phosphotransferase | ATP + dADP <-> dATP + ADP | cytosol | 2.7.4.6 | mct:MCR_0831 | -
Atp:Damp Phosphotransferase | ATP + H+ + dAMP <-> ADP + dADP | cytosol | 2.7.4.11, 2.7.4.3 | hbu:Hbut_1324 or mcat:MC25239_01198 | -
5'-Nucleotidase | H2O + AMP -> Adenosine + Phosphate | cytosol | 3.1.3.5 | hip:CGSHiEE_04680 or csh:Closa_3590 or mct:MCR_0316 or bana:BARAN1_0251 | -
2'-Deoxyadenosine 5'-monophosphate phosphohydrolase | dAMP + H2O -> Deoxyadenosine + Phosphate | cytosol | 3.1.3.5 | hip:CGSHiEE_04680 or csh:Closa_3590 or mct:MCR_0316 or bana:BARAN1_0251 | -
5-carboxyamino-1-(5-phospho-D-ribosyl)imidazole carboxymutase | 5'-Phosphoribosyl-4-carboxy-5-aminoimidazole -> 5-phosphoribosyl-5-carboxyaminoimidazole + H+ | cytosol | 5.4.99.18 | mct:MCR_0414 | -
Sulfate Adenylyltransferase | PPi + APS -> ATP + Sulfate | cytosol | 2.7.7.4 | maqu:Maq22A_c18930 or mcs:DR90_1798 or ard:AXF14_08525 or rpe:RPE_1761 or sno:Snov_3279 or mct:MCR_0096 or rbs:RHODOSMS8_02759 or ckl:CKL_1795 or nja:NSJP_1464 | -
P1,P4-Bis(5'-nucleosyl)-tetraphosphate nucleotidohydrolase | XppppX + H2O -> XTP + H+ + XMP | cytosol | 3.6.1.17 | spiu:SPICUR_01430 | -
Xanthosine 5'-Phosphate Phosphohydrolase | XMP + H2O -> Xanthosine + Phosphate | cytosol | 3.1.3.5 | hip:CGSHiEE_04680 or csh:Closa_3590 or mct:MCR_0316 or bana:BARAN1_0251 | -
IMP dehydrogenase | H2O + NAD + IMP <-> NADH + H+ + XMP | cytosol | 1.1.1.205 | mct:MCR_0491 | -
Gmp Synthetase | ATP + NH3 + XMP -> PPi + AMP + 3 H+ + GMP | cytosol | 6.3.4.1, 6.3.5.2 | mct:MCR_0006 | -
5'-AMP nucleotidase | GMP + H2O <-> Guanosine + Phosphate | cytosol | 3.1.3.5 | hip:CGSHiEE_04680 or csh:Closa_3590 or mct:MCR_0316 or bana:BARAN1_0251 | -
Guanylate Kinase | ATP + H+ + GMP <-> ADP + GDP | cytosol | 2.7.4.8 | mct:MCR_0352 | -
GMP synthase | H2O + ATP + L-Glutamine + XMP -> PPi + AMP + L-Glutamate + 3 H+ + GMP | cytosol | 6.3.5.2 | mct:MCR_0006 | -
XTP pyrophosphohydrolase | XTP + H2O -> PPi + 2 H+ + XMP | cytosol | 3.6.1.-, 3.6.1.19, 3.6.1.66 | mct:MCR_0086 or gct:GC56T3_0826 | -
Bis(5'-Nucleosyl)-Tetraphosphatase (Asymmetrical) | GppppG + H2O -> GTP + H+ + GMP | cytosol | 3.6.1.17 | spiu:SPICUR_01430 | -
Urate,Nadh:Oxygen Oxidoreductase (5-Hydroxyisourate Forming) | Urate + NADH + O2 + H+ -> 5-Hydroxyisourate + H2O + NAD | cytosol | 1.14.13.113 | kgy:EHF36_08190 | -
3.6.4.9-RXN | H2O + ATP -> ADP + Phosphate + H+ | cytosol | 3.6.1.15, 3.6.1.3, 3.6.1.5 | hco:LOKO_01610 or mcat:MC25239_01746 or mcs:DR90_849 or mct:MCR_0626 or msv:Mesil_0129 or rub:GBA63_18945 | -
GTP diphosphohydrolase (diphosphate-forming) | H2O + GTP -> PPi + 2 H+ + GMP | cytosol | 3.6.1.19, 3.6.1.8 | hco:LOKO_01610 or mcat:MC25239_01746 or mct:MCR_0086 or gct:GC56T3_0826 | -
ATP Pyrophosphatase | H2O + ATP -> PPi + AMP + 2 H+ | cytosol | 3.6.1.8 | hco:LOKO_01610 or mcat:MC25239_01746 | -
ATP:IDP phosphotransferase | IDP + ATP <-> ADP + ITP | cytosol | 2.7.4.6 | mct:MCR_0831 | -
Inosine 5'-triphosphate pyrophosphohydrolase | ITP + H2O -> PPi + 2 H+ + IMP | cytosol | 3.6.1.-, 3.6.1.19, 3.6.1.8 | hco:LOKO_01610 or mcat:MC25239_01746 or mct:MCR_0086 or gct:GC56T3_0826 | -
5'-AMP nucleotidase | IMP + H2O <-> Inosine + Phosphate | cytosol | 3.1.3.5, 3.1.3.99 | hip:CGSHiEE_04680 or csh:Closa_3590 or mct:MCR_0316 or bana:BARAN1_0251 | -
ADENYLOSUCCINATE-SYNTHASE-RXN | GTP + L-Aspartate + IMP -> Adenylosuccinate + Phosphate + GDP + 2 H+ | cytosol | 6.3.4.4 | mct:MCR_0807 | -
6-N-(1,2-dicarboxyethyl)AMP AMP-lyase | Adenylosuccinate <-> AMP + Fumarate | cytosol | 4.3.2.2 | bhm:D558_2621 or mct:MCR_0594 | -
6-N-(1,2-Dicarboxyethyl)Amp Amp-Lyase | SAICAR <-> Fumarate + AICAR | cytosol | 4.3.2.2 | bhm:D558_2621 or mct:MCR_0594 | -
10-Formyltetrahydrofolate:5'-phosphoribosyl-5-amino-4- | 10-Formyltetrahydrofolate + AICAR <-> FAICAR + Tetrahydrofolate | cytosol | 2.1.2.3 | mct:MCR_0614 | -
Phosphoribosylglycinamide Formyltransferase | 10-Formyltetrahydrofolate + GAR <-> H+ + Tetrahydrofolate + N-Formyl-GAR | cytosol | 2.1.2.2 | mct:MCR_0578 | -
Phosphoribosylformylglycinamidine Synthase | H2O + ATP + L-Glutamine + N-Formyl-GAR -> 5'-Phosphoribosylformylglycinamidine + ADP + Phosphate + L-Glutamate + H+ | cytosol | 6.3.5.3 | mcs:DR90_1780 | -
Phosphoribosylformylglycinamidine Cyclo-Ligase | ATP + 5'-Phosphoribosylformylglycinamidine <-> ADP + Phosphate + H+ + AIR | cytosol | 6.3.3.1 | mcat:MC25239_00575 | -
5-Amino-1-(5-Phospho-D-Ribosyl)Imidazole:Carbon-Dioxide Ligase (Adp-Forming) | AIR + ATP + H2CO3 -> 5-phosphoribosyl-5-carboxyaminoimidazole + ADP + Phosphate + 2 H+ | cytosol | 6.3.4.18 | mct:MCR_0413 | -
IMP 1,2-hydrolase (decyclizing) | FAICAR -> H2O + IMP | cytosol | 2.1.2.3, 3.5.4.10 | mct:MCR_0614 | -
ATP:ADP phosphatransferase | -> | several | - | mct:MCR_0831 | - Closed in the default model.
Gdp Phosphotransferase | ATP + GDP <-> ADP + GTP | cytosol | 2.7.4.6 | mct:MCR_0831 | -
Atp:Didp Phosphotransferase | dIDP + ATP <-> dITP + ADP | cytosol | 2.7.4.6 | mct:MCR_0831 | -
2'-Deoxyinosine-5'-triphosphate pyrophosphohydrolase | H2O + dITP -> dIMP + PPi + 2 H+ | cytosol | 3.6.1.-, 3.6.1.19 | mct:MCR_0086 or gct:GC56T3_0826 | -
Adenylylsulfate Kinase | ATP + APS <-> ADP + 3-phosphoadenylylsulfate + H+ | cytosol | 2.7.1.25 | rpe:RPE_1761 or sno:Snov_3279 or rbs:RHODOSMS8_02759 or nja:NSJP_1464 | -
Adenylokinase | ATP + AMP + H+ <-> 2 ADP | cytosol | 2.7.4.3 | hbu:Hbut_1324 or mcat:MC25239_01198 | -
Amp Phosphoribohydrolase | H2O + AMP <-> alpha-D-Ribose 5-phosphate + Adenine | cytosol | 3.2.2.4 | mej:Q7A_599 | -
ADENPRIBOSYLTRAN-RXN | Adenine + PRPP -> PPi + AMP + H+ | cytosol | 2.4.2.7, 2.4.2.8 | mct:MCR_0464 or mcs:DR90_1295 or syf:Synpcc7942_2454 | -
Gtp Diphosphokinase | ATP + GTP <-> AMP + 2 H+ + Guanosine 5'-triphosphate,3'-diphosphate | cytosol | 2.7.6.5 | mct:MCR_0350 or mct:MCR_0146 | -
Guanosine-5'-Triphosphate,3'-Diphosphate Pyrophosphatase | Guanosine 5'-triphosphate,3'-diphosphate + H2O -> Guanosine 3',5'-bis(diphosphate) + Phosphate + H+ | cytosol | 3.6.1.11, 3.6.1.40 | mcat:MC25239_01544 or tid:Thein_0147 or tcm:HL41_06670 or mct:MCR_1728 | -
Guanosine-3',5'-bis(diphosphate) 3'-pyrophosphohydrolase | H2O + Guanosine 3',5'-bis(diphosphate) -> PPi + GDP | cytosol | 3.1.7.2 | mct:MCR_0350 | -
Phosphoribosylaminoimidazole-Succinocarboxamide Synthetase | ATP + L-Aspartate + 5'-Phosphoribosyl-4-carboxy-5-aminoimidazole -> ADP + Phosphate + 2 H+ + SAICAR | cytosol | 6.3.2.6 | mcat:MC25239_00264 | -
Amp:Diphosphate Phospho-D-Ribosyltransferase | PPi + AMP + H+ -> PRPP + Adenine | cytosol | 2.4.2.7, 2.4.2.8 | - | -
Hypoxanthine Phosphoribosyltransferase | HYXN + PRPP -> PPi + H+ + IMP | cytosol | 2.4.2.8 | mct:MCR_0464 | -
Diphosphate 5-Phospho-Alpha-D-Ribosyltransferase | Guanine + PRPP -> PPi + H+ + GMP | cytosol | 2.4.2.22, 2.4.2.7, 2.4.2.8 | mct:MCR_0464 or mcs:DR90_1295 or syf:Synpcc7942_2454 | -
Xmp:Pyrophosphate Phosphoribosyltransferase | XAN + PRPP -> PPi + H+ + XMP | cytosol | 2.4.2.22, 2.4.2.8 | mct:MCR_0464 | -
Glutamine Ribosylpyrophosphate 5-Phosphate Amidotransferase | H2O + L-Glutamine + PRPP -> PPi + L-Glutamate + H+ + 5-Phosphoribosylamine | cytosol | 2.4.2.14 | mcs:DR90_956 or lpx:ASU28_11455 | -
Phosphoribosylglycinamide Synthetase | 5-Phosphoribosylamine + ATP + Glycine -> ADP + Phosphate + H+ + GAR | cytosol | 6.3.4.13 | mcs:DR90_996 | -
1-(5'-Phosphoribosyl)-5-Amino-4-Imidazolecarboxamide:Pyrophosphate Phosphoribosyltransferase | 5-Amino-4-imidazolecarboxyamide + PRPP -> AICAR + PPi + H+ | cytosol | 2.4.2.7 | mcs:DR90_1295 or syf:Synpcc7942_2454 | -
Urea amidohydrolase | Urea + H2O + 2 H+ -> CO2 + 2 NH3 | cytosol | 3.5.1.5 | - | -

Genes: arp:NIES39_E02730, rhl:LPU83_pLPU83d0820, len:LEP3755_10520, bof:FQV39_14950, acto:C3V41_07755, mcs:DR90_1148, mcat:MC25239_00902, mct:MCR_0846, hip:CGSHiEE_04680, csh:Closa_3590, mct:MCR_0316, bana:BARAN1_0251, mcat:MC25239_01544, tid:Thein_0147, tcm:HL41_06670, mct:MCR_1728, mct:MCR_0414, maqu:Maq22A_c18930, mcs:DR90_1798, ard:AXF14_08525, rpe:RPE_1761, sno:Snov_3279, mct:MCR_0096, rbs:RHODOSMS8_02759, ckl:CKL_1795, nja:NSJP_1464, mct:MCR_0369, ccoh:SAMEA4530647_0482, spiu:SPICUR_01430, mct:MCR_0578, mct:MCR_0491, mcs:DR90_996, mct:MCR_0464, mcs:DR90_1295, syf:Synpcc7942_2454, kgy:EHF36_08190, mcs:DR90_956, lpx:ASU28_11455, hco:LOKO_01610, mcat:MC25239_01746, mcs:DR90_849, mct:MCR_0626, msv:Mesil_0129, rub:GBA63_18945, mct:MCR_0086, gct:GC56T3_0826, mct:MCR_0831, mct:MCR_0807, mct:MCR_0352, mct:MCR_1031, bha:BH2845, hbu:Hbut_1324, mcat:MC25239_01198, mej:Q7A_599, mct:MCR_0413, mct:MCR_0350, mct:MCR_0146, mcs:DR90_1780, bhm:D558_2621, mct:MCR_0594, mct:MCR_0006, mcat:MC25239_00575, mct:MCR_0614, mcat:MC25239_00264